Alternate Carbon Metabolism in Bulleidia extructa W1219
Subsystem of EMBL GEMs Bulleidia extructa W1219, a genome-scale metabolic model of Bulleidia extructa W1219. It holds 61 reactions and 35 genes.
The model file names no subsystems; reactions are grouped by the subsystem or pathway that their identifiers have in BiGG, VMH, KEGG or MetaCyc, so a group may be only a fragment of its pathway.

1. S-Propane-1,2-diol facilitated transport
   (S)-Propane-1,2-diol [extracellular space] <=> (S)-Propane-1,2-diol [cytosol]

2. Lacaldehyde reductase (S-propane-1,2-diol forming), EC 1.1.1.77
   H+ + L-Lactaldehyde + NADH <=> (S)-Propane-1,2-diol + NAD+  (cytosol)
   Genes: WP_006627195.1

3. 5-dehydro-D-gluconate reductase, EC 1.1.1.69
   5-Dehydro-D-gluconate + H+ + NADPH <=> D-Gluconate + NADP+  (cytosol)
   Genes: WP_040333758.1

4. Acetyl-CoA:acetoacetyl-CoA transferase, EC 2.8.3.8
   Acetoacetate + Acetyl-CoA => Acetoacetyl-CoA + Acetate  (cytosol)

5. Adenosine hydrolase, EC 3.2.2.8
   Adenosine + H2O => Adenine + D-Ribose  (cytosol)
   Genes: WP_006626888.1

6. Ribokinase, EC 2.7.1.15
   ATP + D-Ribose => ADP + H+ + Alpha-D-Ribose 5-phosphate  (cytosol)
   Genes: WP_006626498.1 or WP_006626877.1

7. Ribose 5-phosphate phosphatase
   H2O + Alpha-D-Ribose 5-phosphate => Phosphate + D-Ribose  (cytosol)
   Genes: WP_006626978.1

8. Alcohol dehydrogenase (glycerol), EC 1.1.1.72
   D-Glyceraldehyde + H+ + NADH <=> Glycerol + NAD+  (cytosol)

9. N-acetyl-D-mannosamine kinase, EC 2.7.1.60
   N-Acetyl-D-mannosamine + ATP => N-Acetyl-D-mannosamine 6-phosphate + ADP + H+  (cytosol)
   Genes: WP_006627347.1

10. N-acetylmannosamine 6-phosphate epimerase, EC 5.1.3.9
   N-Acetyl-D-mannosamine 6-phosphate <=> N-Acetyl-D-glucosamine 6-phosphate  (cytosol)
   Genes: WP_006626544.1

11. N-acetylglucosamine-6-phosphate deacetylase, EC 3.5.1.25
   N-Acetyl-D-glucosamine 6-phosphate + H2O => Acetate + D-Glucosamine 6-phosphate  (cytosol)
   Genes: WP_006626648.1

12. Glucosamine-6-phosphate deaminase, EC 3.5.99.6
   D-Glucosamine 6-phosphate + H2O => D-Fructose 6-phosphate + Ammonium  (cytosol)
   Genes: WP_006627054.1

13. D-fructose 6-phosphate phosphatase
   D-Fructose 6-phosphate + H2O => D-Fructose + Phosphate  (cytosol)
   Genes: WP_006626978.1

14. Hexokinase (D-fructose:ATP), EC 2.7.1.4
   ATP + D-Fructose => ADP + D-Fructose 6-phosphate + H+  (cytosol)

15. L-fucose isomerase, EC 5.3.1.3
   D Arabinose <=> D-Ribulose  (cytosol)
   Genes: WP_006626786.1

16. Arginine deiminase, EC 3.5.3.6
   L-Arginine + H2O => L-Citrulline + Ammonium  (cytosol)
   Genes: WP_006626844.1

17. L-ascorbate 6-phosphate lactonase, EC 3.1.1.-
   L-ascorbate-6-phosphate + H2O => 3-keto-L-gulonate-6-phosphate + H+  (cytosol)
   Genes: WP_006626475.1

18. 3-keto-L-gulonate 6-phosphate decarboxylase, EC 4.1.1.85
   3-keto-L-gulonate-6-phosphate + H+ => CO2 + L-Xylulose 5-phosphate  (cytosol)

19. L-xylulose 5-phosphate 3-epimerase, EC 5.1.3.22
   L-Xylulose 5-phosphate => L-Ribulose 5-phosphate  (cytosol)
   Genes: WP_006626469.1 or WP_006626470.1

20. L-ribulose-phosphate 4-epimerase, EC 5.1.3.4
   L-Ribulose 5-phosphate <=> D-Xylulose 5-phosphate  (cytosol)
   Genes: WP_006626470.1

21. Cytidine hydrolase, EC 3.2.2.8
   Cytidine + H2O => Cytosine + D-Ribose  (cytosol)
   Genes: WP_006626887.1 or WP_006626888.1

22. 2-dehydro-3-deoxygluconokinase, EC 2.7.1.45
   2-Dehydro-3-deoxy-D-gluconate + ATP => 2-Dehydro-3-deoxy-D-gluconate 6-phosphate + ADP + H+  (cytosol)
   Genes: WP_006627665.1

23. Deoxyribokinase, EC 2.7.1.15
   ATP + Deoxyribose => 2-Deoxy-D-ribose 5-phosphate + ADP + H+  (cytosol)
   Genes: WP_006626498.1 or WP_006626877.1

24. Deoxyribose-phosphate aldolase, EC 4.1.2.4
   2-Deoxy-D-ribose 5-phosphate => Acetaldehyde + Glyceraldehyde 3-phosphate  (cytosol)
   Genes: WP_006627633.1

25. Tagatose-bisphosphate aldolase, EC 4.1.2.40
   D-Tagatose 1,6-biphosphate <=> Dihydroxyacetone phosphate + Glyceraldehyde 3-phosphate  (cytosol)

26. Glycerol-3-phosphate dehydrogenase (NADP), EC 1.1.1.94
   Glycerol 3-phosphate + NADP+ <=> Dihydroxyacetone phosphate + H+ + NADPH  (cytosol)
   Genes: WP_006627583.1

27. Phosphopentomutase 2 (deoxyribose), EC 5.4.2.7
   2-Deoxy-D-ribose 1-phosphate <=> 2-Deoxy-D-ribose 5-phosphate  (cytosol)

28. Fructose-1-phosphate kinase, EC 2.7.1.56
   ATP + D-Fructose 1-phosphate => ADP + D-Fructose 1,6-bisphosphate + H+  (cytosol)
   Genes: WP_006627280.1

29. Glycerol-3-phosphatase, EC 3.1.3.21
   Glycerol 3-phosphate + H2O => Glycerol + Phosphate  (cytosol)
   Genes: WP_006626978.1

30. A-galactosidase (melibiose), EC 3.2.1.22
   H2O + Melibiose => D-Galactose + D-Glucose  (cytosol)
   Genes: WP_006626943.1

31. Galactokinase, EC 2.7.1.6
   ATP + D-Galactose <=> ADP + Alpha-D-Galactose 1-phosphate + H+  (cytosol)

32. UDPglucose--hexose-1-phosphate uridylyltransferase, EC 2.7.7.12
   Alpha-D-Galactose 1-phosphate + UDPglucose <=> D-Glucose 1-phosphate + UDPgalactose  (cytosol)

33. Maltodextrin phosphorylase (maltopentaose), EC 2.4.1.1
   Maltopentaose + Phosphate <=> D-Glucose 1-phosphate + Maltotetraose  (cytosol)
   Genes: WP_006627071.1

34. Maltodextrin phosphorylase (maltohexaose), EC 2.4.1.1
   Maltohexaose + Phosphate <=> D-Glucose 1-phosphate + Maltopentaose  (cytosol)
   Genes: WP_006627071.1

35. Maltodextrin phosphorylase (maltoheptaose), EC 2.4.1.1
   Maltoheptaose + Phosphate <=> D-Glucose 1-phosphate + Maltohexaose  (cytosol)
   Genes: WP_006627071.1

36. Phosphoglucomutase, EC 5.4.2.5
   D-Glucose 1-phosphate <=> D-Glucose 6-phosphate  (cytosol)
   Genes: WP_006626834.1 or WP_050772068.1

37. Amylomaltase (maltohexaose), EC 2.4.1.25
   Maltose + Maltohexaose => D-Glucose + Maltoheptaose  (cytosol)
   Genes: WP_006627066.1

38. Maltodextrin glucosidase (maltoheptaose), EC 3.2.1.20
   H2O + Maltoheptaose => D-Glucose + Maltohexaose  (cytosol)
   Genes: WP_006626943.1

39. Maltodextrin glucosidase (maltohexaose), EC 3.2.1.20
   H2O + Maltohexaose => D-Glucose + Maltopentaose  (cytosol)
   Genes: WP_006626943.1

40. Amylomaltase (maltopentaose), EC 2.4.1.25
   Maltose + Maltopentaose => D-Glucose + Maltohexaose  (cytosol)
   Genes: WP_006627066.1

41. Maltodextrin glucosidase (maltopentaose), EC 3.2.1.74
   H2O + Maltopentaose => D-Glucose + Maltotetraose  (cytosol)
   Genes: WP_006626943.1

42. Amylomaltase (maltotetraose), EC 2.4.1.25
   Maltose + Maltotetraose => D-Glucose + Maltopentaose  (cytosol)
   Genes: WP_006627066.1

43. Maltodextrin glucosidase (maltotetraose)
   H2O + Maltotetraose => D-Glucose + Maltotriose  (cytosol)
   Genes: WP_006626943.1

44. Amylomaltase (maltotriose), EC 2.4.1.25
   Maltose + Maltotriose => D-Glucose + Maltotetraose  (cytosol)
   Genes: WP_006627066.1

45. Maltodextrin glucosidase (maltotriose), EC 3.2.1.20
   H2O + Maltotriose => D-Glucose + Maltose  (cytosol)
   Genes: WP_006626943.1

46. UDPglucose 4-epimerase, EC 5.1.3.2
   UDPglucose <=> UDPgalactose  (cytosol)
   Genes: WP_006627144.1

47. Galactitol-1-phosphate dehydrogenase, EC 1.1.1.251, 1.1.1.
   Galactitol 1-phosphate + NAD+ <=> H+ + NADH + D-Tagatose 6-phosphate  (cytosol)

48. Phosphofructokinase, EC 2.7.1.56
   ATP + D-Tagatose 6-phosphate => ADP + H+ + D-Tagatose 1,6-biphosphate  (cytosol)
   Genes: WP_006626998.1 or WP_006627115.1

49. Hydroxypyruvate reductase (NADH), EC 1.1.1.81
   H+ + Hydroxypyruvate + NADH => (R)-Glycerate + NAD+  (cytosol)

50. Ketoinositol reductase
   Myo-Inositol + NADP+ <=> H+ + NADPH + 2-Inosose  (cytosol)
   Genes: WP_006626955.1 or WP_083793753.1

51. Lactaldehyde dehydrogenase, EC 1.2.1.22
   H2O + L-Lactaldehyde + NAD+ => 2 H+ + L-Lactate + NADH  (cytosol)

52. 2-Oxobutanoate formate lyase, EC 2.3.1.54
   2-Oxobutanoate + CoA => Formate + Propanoyl-CoA  (cytosol)
   Genes: WP_006626667.1 or (WP_006626666.1 and WP_006626667.1)

53. Pyruvate synthase
   2-Oxobutanoate + CoA + Ferredoxin (oxidized form 4:2) <=> CO2 + H+ + Propanoyl-CoA + Ferredoxin (reduced form 4:2)  (cytosol)

54. Phosphate acetyltransferase, EC 2.3.1.8
   Phosphate + Propanoyl-CoA => CoA + Propanoyl phosphate  (cytosol)
   Genes: WP_006627056.1

55. Propionate kinase, EC 2.7.2.15
   ADP + Propanoyl phosphate <=> ATP + Propionate (n-C3:0)  (cytosol)
   Genes: WP_006627454.1

56. Acetate-CoA ligase (ADP-forming), EC 6.2.1.13
   ATP + CoA + Propionate (n-C3:0) => ADP + Phosphate + Propanoyl-CoA  (cytosol)

57. Phosphomannomutase, EC 5.4.2.8
   D-Mannose 1-phosphate <=> D-Mannose 6-phosphate  (cytosol)
   Genes: WP_006627553.1

58. Mannose 6-phosphate phosphatase
   H2O + D-Mannose 6-phosphate => D-Mannose + Phosphate  (cytosol)
   Genes: WP_006626978.1

59. Hexokinase (D-mannose:ATP), EC 2.7.1.7
   ATP + D-Mannose => ADP + H+ + D-Mannose 6-phosphate  (cytosol)

60. Taurine dioxygenase, EC 1.14.11.17
   2-Oxoglutarate + O2 + Taurine => Aminoacetaldehyde + CO2 + H+ + Sulfite + Succinate  (cytosol)

61. Uridine hydrolase, EC 3.2.2.3
   H2O + Uridine => D-Ribose + Uracil  (cytosol)
   Genes: WP_006626887.1 or WP_006626888.1